AGORA2 Ureaplasma parvum serovar 3 str ATCC 700970: Pyrimidine synthesis
Organism: Ureaplasma parvum serovar 3 str ATCC 700970
5 reactions and 8 genes.

1. CTP Synthase (Glutamine), EC 6.3.4.2
   ATP + L-glutamine + H2O + UTP -> ADP + CTP + L-glutamate + 2 H+ + phosphate  (cytosol)
   Genes: 273119.6.294_19.peg
   Rhea 26429; KEGG R00573; MetaNetX MNXR96945

2. Uridine Kinase (ATP:Uridine), EC 2.7.1.213, 2.7.1.48
   ATP + Uridine -> ADP + H+ + UMP  (cytosol)
   Genes: UU_RS01755 or WP_006688441.1
   KEGG R00964; MetaNetX MNXR105162

3. uridine kinase (GTP:Uridine), EC 2.7.1.48
   GTP + Uridine -> GDP + H+ + UMP  (cytosol)
   Genes: UU_RS01755 or WP_006688441.1
   KEGG R00968; MetaNetX MNXR105163

4. uridine kinase (ITP:Uridine), EC 2.7.1.48
   ITP(3-) + Uridine -> H+ + IDP(3-) + UMP  (cytosol)
   Genes: UU_RS01755 or WP_006688441.1
   KEGG R00970; MetaNetX MNXR105164

5. yUMP synthetase, EC 4.2.1.70
   alpha-D-Ribose 5-phosphate + uracil <-> H2O + Pseudouridine 5-phosphate  (cytosol)
   Genes: (UU_RS02880 and (WP_006688525.1 or UU_RS01865)) or (unknown gene and UU_RS00595 and UU_RS01655 and unknown genes
   MetaNetX MNXR70083

Genes: 273119.6.294_19.peg, UU_RS01755, WP_006688441.1, UU_RS02880, WP_006688525.1, UU_RS01865, UU_RS00595, UU_RS01655